A KEGG organism pathway
Organism: Burkholderia thailandensis 2002721723 (Prokaryotes > Bacteria > Betaproteobacteria > Burkholderia)
Projected from a reference pathway through KEGG orthologs, so not all of it need apply to this organism.

Reactions:
* epsilon-Caprolactone => 6-Hydroxyhexanoic acid. epsilon-Caprolactone + H2O <=> 6-Hydroxyhexanoic acid (R03751, EC 3.1.1.83). Catalysed by epsilon-lactone hydrolase: BTQ_562.
* 5-Carboxy-2-pentenoyl-CoA => (3S)-3-Hydroxyadipyl-CoA. 5-Carboxy-2-pentenoyl-CoA + H2O <=> (3S)-3-Hydroxyadipyl-CoA (R06942, EC 4.2.1.17). Catalysed by enoyl-CoA hydratase: BTQ_2834; 3-hydroxyacyl-CoA dehydrogenase / enoyl-CoA hydratase / 3-hydroxybutyryl-CoA epimerase: BTQ_81.
* (3S)-3-Hydroxyadipyl-CoA => 3-Oxoadipyl-CoA. (3S)-3-Hydroxyadipyl-CoA + NAD+ <=> 3-Oxoadipyl-CoA + NADH + H+ (R06941, EC 1.1.1.35). Catalysed by 3-hydroxyacyl-CoA dehydrogenase / enoyl-CoA hydratase / 3-hydroxybutyryl-CoA epimerase: BTQ_81.
* Cyclohexyl isocyanide => N-Cyclohexylformamide. N-Cyclohexylformamide <=> Cyclohexyl isocyanide + H2O (R05771, EC 4.2.1.103). Catalysed by cyclohexyl-isocyanide hydratase: BTQ_3807.
* Cyclohexane => Cyclohexanol. Cyclohexane + Oxygen + NADH + H+ <=> Cyclohexanol + NAD+ + H2O (R06945, EC 1.14.15.3). Catalysed by alkane 1-monooxygenase: BTQ_2100.

The pathway described above: Caprolactam degradation - Burkholderia thailandensis 2002721723
KEGG pathway btq00930
Class: Metabolism > Xenobiotics biodegradation and metabolism
